Pathway: Carbon fixation pathways in prokaryotes - Clostridium botulinum A ATCC 19397
KEGG pathway cba00720
Organism: Clostridium botulinum A ATCC 19397 (Prokaryotes > Bacteria > Clostridia > Clostridium)
Derived from the reference map by orthology, which does not show that the pathway is active here.
Class: Metabolism > Energy metabolism

Carbon fixation is an important pathway for autotrophs living in various environments. Plants and cyanobacteria fix CO2 as organic compounds using solar energy mainly by the reductive pentose phosphate cycle (also called Calvin cycle, Calvin-Benson cycle, or Calvin-Benson-Bassham cycle). There are, at least, five additional carbon fixation pathways known to exist in autotrophic bacteria and archaea, which differ in reducing compounds, energy source, and oxygen sensitivity of enzymes. (i) The reductive citric acid cycle (Arnon-Buchanan cycle) is found in microaerophiles and anaerobes, such as green sulfur bacteria. In one complete turn of this cycle, four molecules of CO2 are fixed by the enzymes that are sensitive to oxygen, resulting in the production of one molecule of oxaloacetate, which is itself an intermediate of the cycle. (ii) The reductive acetyl-CoA pathway (Wood-Ljungdahl pathway) is found in strictly anaerobic bacteria and archaea (Proteobacteria, Planctomycetes, Spirochaetes, and Euryarchaeota), some of which are methane-forming. A bifunctional enzyme, carbon monoxide dehydrogenase/acetyl-CoA synthase, catalyzes the reactions from CO2 to CO and from CO2 to a methyl group, and then to generate acetyl-CoA. (iii) The 3-hydroxypropionate bicycle is found in some green non-sulphur bacteria of the family Chloroflexaceae. In one complete turn of this bicycle, three molecules of bicarbonate are converted into one molecule of pyruvate. In addition, this bicycle provides the secondary benefit of useful intermediates for biosynthesis: acetyl-CoA, glyoxylate, and succinyl-CoA. (iv) The hydroxypropionate-hydroxybutyrate cycle is found in aerobic Crenarchaeota, Acidianus, Metallosphaera, and Sulfolobales. Some of the intermediates and the carboxylation reactions are the same as in the 3-hydroxypropionate bicycle. One complete turn of this cycle generates two molecules of acetyl-CoA, one of which is reutilized in the the cycle and the other is removed for cell material biosynthesis. (v) The dicarboxylate-hydroxybutyrate cycle was named after its intermediates: succinate (a kind of dicarboxylate) and hydroxybutyrate. This cycle has been found only in Ignicoccus hospitals, a strictly anaerobic hyperthermophilic archaea. Recent genome study suggests that this cycle may exist in Desulfurococcales (to which Ignicoccus belongs) and Thermoproteales (a taxon close to the origin of archaea). The first half of the cycle, from acetyl-CoA to succinate-CoA, corresponds to the reductive citric acid cycle and the latter half of the cycle, from succinate-CoA to two molecules of acetyl-CoA, corresponds to the hydroxypropionate-hydroxybutyrate cycle.

Phosphate acetyltransferase-acetate kinase pathway, acetyl-CoA => acetate (module M00579, complete in this genome):
(1) Acetyl-CoA <=> Acetyl phosphate. Acetyl-CoA + Orthophosphate <=> CoA + Acetyl phosphate (R00230, EC 2.3.1.8). Catalysed by phosphate acetyltransferase: pta (CLB_2325).
(2) Acetyl phosphate <=> Acetate. ATP + Acetate <=> ADP + Acetyl phosphate (R00315, EC 2.7.2.1). Catalysed by acetate kinase: ackA (CLB_2324).

Reductive acetyl-CoA pathway (Wood-Ljungdahl pathway) (module M00377, partly present):
(1) CO2 => CO. CO + H2O + 2 Oxidized ferredoxin <=> CO2 + 2 Reduced ferredoxin + 2 H+ (R07157, EC 1.2.7.4). Catalysed by anaerobic carbon-monoxide dehydrogenase iron sulfur subunit: CLB_1360; anaerobic carbon-monoxide dehydrogenase catalytic subunit: CLB_1359, CLB_2157.
(2) From the substrate of step 1: CO2 => Formate. Reaction R00134 or R12754. No gene is listed for this step.
(3) Formate + Tetrahydrofolate => 10-Formyltetrahydrofolate. Tetrahydrofolate + Formate + ATP <=> ADP + Orthophosphate + 10-Formyltetrahydrofolate (R00943, EC 6.3.4.3). Catalysed by formate--tetrahydrofolate ligase: fhs (CLB_3598).
(4) 10-Formyltetrahydrofolate => 5,10-Methenyltetrahydrofolate. 5,10-Methenyltetrahydrofolate + H2O <=> 10-Formyltetrahydrofolate + H+ (R01655, EC 3.5.4.9). Catalysed by methylenetetrahydrofolate dehydrogenase (NADP+) / methenyltetrahydrofolate cyclohydrolase: folD (CLB_1203); methenyltetrahydrofolate cyclohydrolase: fchA (CLB_1202).
(5) 5,10-Methenyltetrahydrofolate => 5,10-Methylenetetrahydrofolate. 5,10-Methylenetetrahydrofolate + NADP+ <=> 5,10-Methenyltetrahydrofolate + NADPH (R01220, EC 1.5.1.5). Catalysed by methylenetetrahydrofolate dehydrogenase (NADP+) / methenyltetrahydrofolate cyclohydrolase: folD.
(6) 5,10-Methylenetetrahydrofolate => 5-Methyltetrahydrofolate. 5-Methyltetrahydrofolate + NAD+ <=> 5,10-Methylenetetrahydrofolate + NADH + H+ (R07168, EC 1.5.1.54). Catalysed by methylenetetrahydrofolate reductase (NADH): metF (CLB_1639).
(7) CO + 5-Methyltetrahydrofolate => Tetrahydrofolate + Acetyl-CoA. Reaction R02289 then R08433 or R10243. No gene is listed for this step.

Further reactions:
* Acetyl-CoA => Malonyl-CoA. ATP + Acetyl-CoA + HCO3- <=> ADP + Orthophosphate + Malonyl-CoA (R00742, EC 6.4.1.2). Catalysed by acetyl-CoA carboxylase, biotin carboxylase subunit: accC (CLB_3676); acetyl-CoA carboxylase carboxyl transferase subunit alpha: accA (CLB_3674); acetyl-CoA carboxylase carboxyl transferase subunit beta: accD (CLB_3675); acetyl-CoA carboxylase biotin carboxyl carrier protein: accB (CLB_3678).
* Fumarate <=> (S)-Malate. (S)-Malate <=> Fumarate + H2O (R01082, EC 4.2.1.2). Catalysed by fumarate hydratase subunit alpha: CLB_3498; fumarate hydratase subunit beta: CLB_3497.
* Acetoacetyl-CoA => Acetyl-CoA. 2 Acetyl-CoA <=> CoA + Acetoacetyl-CoA (R00238, EC 2.3.1.9). Catalysed by acetyl-CoA C-acetyltransferase: CLB_3236.
* Acetyl-CoA => Pyruvate. 2 Reduced ferredoxin + Acetyl-CoA + CO2 + 2 H+ <=> 2 Oxidized ferredoxin + Pyruvate + CoA (R01196, EC 1.2.7.1, 1.2.7.11). Catalysed by 2-oxoglutarate/2-oxoacid ferredoxin oxidoreductase subunit alpha: CLB_3479; pyruvate-ferredoxin/flavodoxin oxidoreductase: CLB_1223, CLB_2701.
* Acetyl-CoA => Pyruvate. Pyruvate + CoA + Oxidized flavodoxin <=> Acetyl-CoA + CO2 + Reduced flavodoxin (R10866, EC 1.2.8.1). Catalysed by pyruvate-ferredoxin/flavodoxin oxidoreductase: CLB_1223, CLB_2701.
* Pyruvate => Phosphoenolpyruvate. ATP + Pyruvate + Orthophosphate <=> AMP + Phosphoenolpyruvate + Diphosphate (R00206, EC 2.7.9.1). Catalysed by pyruvate, orthophosphate dikinase: ppdK (CLB_2905).
* Pyruvate => Oxaloacetate. ATP + Pyruvate + HCO3- <=> ADP + Orthophosphate + Oxaloacetate (R00344, EC 6.4.1.1). Catalysed by pyruvate carboxylase: pyc (CLB_3368).
* Succinyl-CoA => 2-Oxoglutarate. 2 Reduced ferredoxin + Succinyl-CoA + CO2 + 2 H+ <=> 2 Oxidized ferredoxin + 2-Oxoglutarate + CoA (R01197, EC 1.2.7.11, 1.2.7.3). Catalysed by 2-oxoglutarate/2-oxoacid ferredoxin oxidoreductase subunit alpha: CLB_3479; 2-oxoglutarate ferredoxin oxidoreductase subunit delta: CLB_3480.
* Isocitrate => cis-Aconitate. Isocitrate <=> cis-Aconitate + H2O (R01900, EC 4.2.1.3). Catalysed by aconitate hydratase A / 2-methylisocitrate dehydratase: CLB_0451.
* cis-Aconitate => Citrate. Citrate <=> cis-Aconitate + H2O (R01325, EC 4.2.1.3). Catalysed by aconitate hydratase A / 2-methylisocitrate dehydratase: CLB_0451.

Modules complete in this genome:
* Phosphate acetyltransferase-acetate kinase pathway, acetyl-CoA => acetate (M00579)
